Model Exported from COBRA Toolbox (chan-csu/Reinforcement_Learning_Modeling): Arginine and Proline Metabolism
Organism: Escherichia coli str. K-12 substr. MG1655
40 reactions and 41 genes.

1. Acetylornithine deacetylase (ACODA), EC 3.5.1.14, 3.5.1.16
   N2-Acetyl-L-ornithine + H2O => Acetate + Ornithine  (cytoplasm)
   Genes: argE [b3957]

2. Ornithine Decarboxylase (ORNDC), EC 4.1.1.17
   H+ + Ornithine => CO2 + Putrescine  (cytoplasm)
   Genes: speC [b2965] or speF [b0693]

3. Putrescine Transaminase (PTRCTA), EC 2.6.1.29, 2.6.1.82
   2-Oxoglutarate + Putrescine => 4-Aminobutanal + L-Glutamate  (cytoplasm)
   Genes: patA [b3073]

4. Aminobutyraldehyde dehydrogenase (ABUTD), EC 1.2.1.-, 1.2.1.19, 1.2.1.3
   4-Aminobutanal + H2O + NAD+ => 4-Aminobutanoate + 2 H+ + NADH  (cytoplasm)
   Genes: patD [b1444]

5. 4-aminobutyrate transaminase (ABTA), EC 2.6.1.19
   4-Aminobutanoate + 2-Oxoglutarate => L-Glutamate + Succinic semialdehyde  (cytoplasm)
   Genes: gabT [b2662] or puuE [b1302]

6. N-acetylglutamate synthase (ACGS), EC 2.3.1.1
   Acetyl-CoA + L-Glutamate => N-Acetyl-L-glutamate + CoA + H+  (cytoplasm)
   Genes: argA [b2818]

7. Acetylglutamate kinase (ACGK), EC 2.7.2.8
   N-Acetyl-L-glutamate + ATP => N-Acetyl-L-glutamyl 5-phosphate + ADP  (cytoplasm)
   Genes: argB [b3959]

8. N-acetyl-g-glutamyl-phosphate reductase (AGPR), EC 1.2.1.38
   N-Acetyl-L-glutamate 5-semialdehyde + NADP+ + Phosphate <=> N-Acetyl-L-glutamyl 5-phosphate + H+ + NADPH  (cytoplasm)
   Genes: argC [b3958]

9. Acetylornithine transaminase (ACOTA), EC 2.6.1.11
   N2-Acetyl-L-ornithine + 2-Oxoglutarate <=> N-Acetyl-L-glutamate 5-semialdehyde + L-Glutamate  (cytoplasm)
   Genes: astC [b1748] or argD [b3359]

10. N-acetylornithine deacetylase (NACODA)
   N-Acetyl-L-glutamate 5-semialdehyde + H2O => Acetate + L-Glutamate 5-semialdehyde  (cytoplasm)
   Genes: argE [b3957]

11. L-glutamate 5-semialdehyde dehydratase (spontaneous) (G5SADs)
   L-Glutamate 5-semialdehyde => 1-Pyrroline-5-carboxylate + H+ + H2O  (cytoplasm)
   Genes: none (spontaneous)

12. 1-pyrroline-5-carboxylate dehydrogenase (P5CD), EC 1.2.1.88, 1.5.1.12
   1-Pyrroline-5-carboxylate + 2 H2O + NAD+ => L-Glutamate + H+ + NADH  (cytoplasm)
   Genes: putA [b1014]

13. Glutamate 5-kinase (GLU5K), EC 2.7.2.11
   ATP + L-Glutamate => ADP + L-Glutamate 5-phosphate  (cytoplasm)
   Genes: proB [b0242]

14. Glutamate-5-semialdehyde dehydrogenase (G5SD), EC 1.2.1.41
   L-Glutamate 5-phosphate + H+ + NADPH => L-Glutamate 5-semialdehyde + NADP+ + Phosphate  (cytoplasm)
   Genes: proA [b0243]

15. Pyrroline-5-carboxylate reductase (P5CR), EC 1.5.1.2
   1-Pyrroline-5-carboxylate + 2 H+ + NADPH => NADP+ + L-Proline  (cytoplasm)
   Genes: proC [b0386]

16. Proline dehydrogenase (PROD2), EC 1.5.-.-, 1.5.99.8
   FAD + L-Proline => 1-Pyrroline-5-carboxylate + FADH2 + H+  (cytoplasm)
   Genes: putA [b1014]

17. Gamma-hydroxybutyrate dehydrogenase (NADH) (GHBDHx), EC 1.1.1.61
   H+ + NADH + Succinic semialdehyde <=> Gamma-hydroxybutyrate + NAD+  (cytoplasm)
   Genes: yihU [b3882]

18. Succinate-semialdehyde dehydrogenase (NAD) (SSALx), EC 1.2.1.16, 1.2.1.24
   H2O + NAD+ + Succinic semialdehyde => 2 H+ + NADH + Succinate  (cytoplasm)
   Genes: sad [b1525]

19. Succinate-semialdehyde dehydrogenase (NADP) (SSALy), EC 1.2.1.16, 1.2.1.79
   H2O + NADP+ + Succinic semialdehyde => 2 H+ + NADPH + Succinate  (cytoplasm)
   Genes: gabD [b2661] or sad [b1525]

20. Spermidine synthase (SPMS), EC 2.5.1.16
   S-Adenosylmethioninamine + Putrescine => 5-Methylthioadenosine + H+ + Spermidine  (cytoplasm)
   Genes: speE [b0121]

21. Methylthioadenosine nucleosidase (MTAN), EC 3.2.2.16, 3.2.2.9
   5-Methylthioadenosine + H2O => 5-Methylthio-D-ribose + Adenine  (cytoplasm)
   Genes: mtn [b0159]

22. Glutathionylspermidine synthetase (GSPMDS), EC 6.3.1.8, 6.3.1.9
   ATP + Reduced glutathione + Spermidine => ADP + Glutathionylspermidine + H+ + Phosphate  (cytoplasm)
   Genes: gss [b2988]

23. Glutathionylspermidine amidase (GSPMDA), EC 3.5.1.-, 3.5.1.78
   Glutathionylspermidine + H2O => Reduced glutathione + Spermidine  (cytoplasm)
   Genes: gss [b2988]

24. Spermidine acetyltransferase (SPMDAT1), EC 2.3.1.57
   Acetyl-CoA + Spermidine => N1-Acetylspermidine + CoA + H+  (cytoplasm)
   Genes: speG [b1584]

25. Spermidine acetyltransferase (N8) (SPMDAT2), EC 2.3.1.57, 2.6.1.29
   Acetyl-CoA + Spermidine => CoA + H+ + N8-Acetylspermidine  (cytoplasm)
   Genes: speG [b1584]

26. Ornithine carbamoyltransferase (OCBT), EC 2.1.3.3
   Carbamoyl phosphate + Ornithine <=> L-Citrulline + H+ + Phosphate  (cytoplasm)
   Genes: argI [b4254] or argF [b0273]

27. Argininosuccinate synthase (ARGSS), EC 6.3.4.5
   L-Aspartate + ATP + L-Citrulline => AMP + N(omega)-(L-Arginino)succinate + H+ + Diphosphate  (cytoplasm)
   Genes: argG [b3172]

28. Argininosuccinate lyase (ARGSL), EC 4.3.2.1
   N(omega)-(L-Arginino)succinate <=> L-Arginine + Fumarate  (cytoplasm)
   Genes: argH [b3960]

29. Arginine succinyltransferase (AST), EC 2.3.1.109
   L-Arginine + Succinyl-CoA => CoA + H+ + N2-Succinyl-L-arginine  (cytoplasm)
   Genes: astA [b1747]

30. Succinylarginine dihydrolase (SADH), EC 3.5.3.23
   2 H+ + 2 H2O + N2-Succinyl-L-arginine => CO2 + 2 Ammonium + N2-Succinyl-L-ornithine  (cytoplasm)
   Genes: astB [b1745]

31. Succinylornithine transaminase (SOTA), EC 2.6.1.81
   2-Oxoglutarate + N2-Succinyl-L-ornithine => L-Glutamate + N2-Succinyl-L-glutamate 5-semialdehyde  (cytoplasm)
   Genes: astC [b1748]

32. Succinylglutamic semialdehyde dehydrogenase (SGSAD), EC 1.2.1.71
   H2O + NAD+ + N2-Succinyl-L-glutamate 5-semialdehyde => 2 H+ + NADH + N2-Succinyl-L-glutamate  (cytoplasm)
   Genes: astD [b1746]

33. Succinylglutamate desuccinylase (SGDS), EC 3.5.1.96
   H2O + N2-Succinyl-L-glutamate => L-Glutamate + Succinate  (cytoplasm)
   Genes: astE [b1744]

34. Arginine decarboxylase (ARGDC), EC 4.1.1.19
   L-Arginine + H+ => Agmatine + CO2  (cytoplasm)
   Genes: adiA [b4117]

35. Agmatinase (AGMT), EC 3.5.3.11
   Agmatine + H2O => Putrescine + Urea  (cytoplasm)
   Genes: speB [b2937]

36. Adenosylmethionine decarboxylase (ADMDC), EC 4.1.1.50
   S-Adenosyl-L-methionine + H+ => S-Adenosylmethioninamine + CO2  (cytoplasm)
   Genes: speD [b0120]

37. Aminopropylcadaverine synthase (APCS), EC 2.5.1, 2.5.1.16
   1,5-Diaminopentane + S-Adenosylmethioninamine => 5-Methylthioadenosine + H+ + N-3-aminopropyl-1,5-diaminopentane  (cytoplasm)
   Genes: speE [b0121]

38. Aminopeptidase (pro-gly) (AMPTASEPG)
   H2O + L-Prolinylglycine => Glycine + L-Proline  (cytoplasm)
   Genes: pepA [b4260] or pepD [b0237] or pepB [b2523] or pepN [b0932]

39. Carbamoyl-phosphate synthase (glutamine-hydrolysing) (CBPS), EC 6.3.5.5
   2 ATP + L-Glutamine + H2O + Bicarbonate => 2 ADP + Carbamoyl phosphate + L-Glutamate + 2 H+ + Phosphate  (cytoplasm)
   Genes: carA [b0032] and carB [b0033]

40. Arginine decarboxylase (ARGDCpp), EC 4.1.1.19
   L-Arginine + H+ => CO2 + Agmatine  (periplasm)
   Genes: speA [b2938]